Gluconeogenesis in The Consensus Genome-Scale Metabolic Model of Yeast
Subsystem of yHMPu5000034710_Kluyveromyces_dobzhanskii (Yeast-Species-GEMs, models), a genome-scale metabolic model of The Consensus Genome-Scale Metabolic Model of Yeast. It holds 71 reactions and 58 genes.

1. 3-methyl-2-oxobutanoate decarboxylase (r_0062), EC 4.1.1.-, 4.1.1.1, 4.1.1.43, 4.1.1.74
   3-methyl-2-oxobutanoate + H+ → CO2 + isobutyraldehyde  (cytoplasm)
   Genes: PDC6 or PDC1 or PDC5
   MetaNetX MNXR94922

2. aldehyde dehydrogenase (isobutyl alcohol, NAD) (r_0182), EC 1.1.1.-, 1.1.1.1, 1.1.1.284
   H+ + isobutyraldehyde + NADH → isobutanol + NAD  (cytoplasm)
   Genes: ADH5 or SFA1 or ADH1
   MetaNetX MNXR95718

3. aldehyde dehydrogenase (isobutyl alcohol, NADP) (r_0184), EC 1.1.1.2
   H+ + isobutyraldehyde + NADPH → isobutanol + NADP(+)  (cytoplasm)
   Genes: ADH7 or ADH6
   MetaNetX MNXR95719

4. aldehyde dehydrogenase (acetaldehyde, NADP) (r_0173), EC 1.2.1.4
   acetaldehyde + H2O + NADP(+) → acetate + 2 H+ + NADPH  (cytoplasm)
   Genes: ALD6
   KEGG R00711; MetaNetX MNXR95750

5. acetyl-CoA synthetase (r_0112), EC 6.2.1.1
   acetate + ATP + CoA → acetyl-CoA + AMP + diphosphate  (cytoplasm)
   Genes: ACS1 or ACS2
   KEGG R00235; MetaNetX MNXR95413

6. aldehyde dehydrogenase (indole-3-acetaldehyde, NADP) (r_0177), EC 1.2.1.4
   H2O + indol-3-ylacetaldehyde + NADP(+) → 2 H+ + indole-3-acetate + NADPH  (cytoplasm)
   Genes: ALD6
   MetaNetX MNXR95746

7. 3-methyl-2-oxopentanoate decarboxylase (r_0064), EC 4.1.1.-, 4.1.1.1, 4.1.1.43, 4.1.1.74
   (S)-3-methyl-2-oxopentanoate + H+ → 2-methylbutanal + CO2  (cytoplasm)
   Genes: THI3 or PDC6 or PDC1 or PDC5
   KEGG R03894; MetaNetX MNXR94925

8. aldehyde dehydrogenase (2-methylbutanol, NAD) (r_0166), EC 1.1.1.-, 1.1.1.1, 1.1.1.284
   2-methylbutanal + H+ + NADH → 2-methylbutanol + NAD  (cytoplasm)
   Genes: ADH5 or SFA1 or ADH1
   MetaNetX MNXR95716

9. aldehyde dehydrogenase (2-methylbutanol, NADP) (r_0168), EC 1.1.1.-, 1.1.1.2
   2-methylbutanal + H+ + NADPH → 2-methylbutanol + NADP(+)  (cytoplasm)
   Genes: ADH7 or YPR1 or ADH6
   MetaNetX MNXR95717

10. 4-methyl-2-oxopentanoate decarboxylase (r_0072), EC 4.1.1.-
   4-methyl-2-oxopentanoate + H+ → 3-methylbutanal + CO2  (cytoplasm)
   Genes: THI3
   MetaNetX MNXR95033

11. aldehyde dehydrogenase (isoamyl alcohol, NAD) (r_0179), EC 1.1.1.-, 1.1.1.1, 1.1.1.284
   3-methylbutanal + H+ + NADH → isoamylol + NAD  (cytoplasm)
   Genes: ADH5 or SFA1 or ADH1
   KEGG R05685; MetaNetX MNXR95720

12. aldehyde dehydrogenase (isoamyl alcohol, NADP) (r_0181), EC 1.1.1.2
   3-methylbutanal + H+ + NADPH → isoamylol + NADP(+)  (cytoplasm)
   Genes: ADH7 or ADH6
   KEGG R05686; MetaNetX MNXR95721

13. acetyl-CoA synthetase nuclear (r_0114), EC 6.2.1.1
   acetate + ATP + CoA → acetyl-CoA + AMP + diphosphate  (nucleus)
   Genes: ACS2
   KEGG R00235; MetaNetX MNXR95413

14. mitochondrial alcohol dehydrogenase (r_0165), EC 1.1.1.1
   acetaldehyde + H+ + NADH → ethanol + NAD  (mitochondrion)
   Genes: ADH3
   KEGG R00754; MetaNetX MNXR95725

15. aldehyde dehydrogenase (2-methylbutanol, NAD) (r_0167), EC 1.1.1.1
   2-methylbutanal + H+ + NADH → 2-methylbutanol + NAD  (mitochondrion)
   Genes: ADH3
   MetaNetX MNXR95716

16. aldehyde dehydrogenase (2-phenylethanol, NAD) (r_0169), EC 1.1.1.-, 1.1.1.1, 1.1.1.284
   H+ + NADH + phenylacetaldehyde → 2-phenylethanol + NAD  (cytoplasm)
   Genes: ADH5 or SFA1 or ADH1
   KEGG R02611; MetaNetX MNXR95722

17. aldehyde dehydrogenase (2-phenylethanol, NAD) (r_0170), EC 1.1.1.1
   H+ + NADH + phenylacetaldehyde → 2-phenylethanol + NAD  (mitochondrion)
   Genes: ADH3
   KEGG R02611; MetaNetX MNXR95722

18. aldehyde dehydrogenase (2-phenylethanol, NADP) (r_0171), EC 1.1.1.2
   H+ + NADPH + phenylacetaldehyde → 2-phenylethanol + NADP(+)  (cytoplasm)
   Genes: ADH7 or ADH6
   MetaNetX MNXR95723

19. aldehyde dehydrogenase (3-aminopropanal, NAD) (r_0172), EC 1.2.1.3
   3-aminopropanal + H2O + NAD → beta-alanine + 2 H+ + NADH  (cytoplasm)
   Genes: HFD1 or ALD3 or ALD2
   MetaNetX MNXR95748

20. aldehyde dehydrogenase (acetylaldehyde, NAD) (r_0174), EC 1.2.1.5
   acetaldehyde + H2O + NAD → acetate + 2 H+ + NADH  (mitochondrion)
   Genes: ALD4
   KEGG R00710; MetaNetX MNXR95749

21. acetyl-CoA synthetase (r_0113), EC 6.2.1.1
   acetate + ATP + CoA → acetyl-CoA + AMP + diphosphate  (mitochondrion)
   Genes: ACS1
   KEGG R00235; MetaNetX MNXR95413

22. aldehyde dehydrogenase (acetylaldehyde, NADP) (r_0175), EC 1.2.1.5
   acetaldehyde + H2O + NADP(+) → acetate + 2 H+ + NADPH  (mitochondrion)
   Genes: ALD5 or ALD4
   KEGG R00711; MetaNetX MNXR95750

23. aldehyde dehydrogenase (indole-3-acetaldehyde, NAD) (r_0176), EC 1.2.1.5
   H2O + indol-3-ylacetaldehyde + NAD → 2 H+ + indole-3-acetate + NADH  (mitochondrion)
   Genes: ALD4
   KEGG R02678; MetaNetX MNXR95744

24. aldehyde dehydrogenase (indole-3-acetaldehyde, NADP) (r_0178), EC 1.2.1.5
   H2O + indol-3-ylacetaldehyde + NADP(+) → 2 H+ + indole-3-acetate + NADPH  (mitochondrion)
   Genes: ALD5 or ALD4
   MetaNetX MNXR95746

25. aldehyde dehydrogenase (isoamyl alcohol, NAD) (r_0180), EC 1.1.1.1
   3-methylbutanal + H+ + NADH → isoamylol + NAD  (mitochondrion)
   Genes: ADH3
   KEGG R05685; MetaNetX MNXR95720

26. aldehyde dehydrogenase (isobutyl alcohol, NAD) (r_0183), EC 1.1.1.1
   H+ + isobutyraldehyde + NADH → isobutanol + NAD  (mitochondrion)
   Genes: ADH3
   MetaNetX MNXR95718

27. aldehyde dehydrogenase (phenylacetaldehyde, NAD) (r_0185), EC 1.2.1.3
   H2O + NAD + phenylacetaldehyde → 2 H+ + NADH + phenylacetic acid  (cytoplasm)
   Genes: ALD3 or ALD2
   KEGG R02536; MetaNetX MNXR95743

28. aldehyde dehydrogenase (tryptophol, NAD) (r_0187), EC 1.1.1.1
   H+ + indol-3-ylacetaldehyde + NADH → NAD + tryptophol  (mitochondrion)
   Genes: ADH3
   KEGG R02679; MetaNetX MNXR95724

29. Aminobutyraldehyde dehydrogenase (r_0201), EC 1.2.1.5
   4-aminobutanal + H2O + NAD → gamma-aminobutyrate + 2 H+ + NADH  (mitochondrion)
   Genes: ALD4
   KEGG R02549; MetaNetX MNXR95191

30. D-fructose 1-phosphate D-glyceraldehyde-3-phosphate-lyase (r_0322), EC 4.1.2.13
   D-fructose 1-phosphate ⇌ D-glyceraldehyde + dihydroxyacetone phosphate  (cytoplasm)
   Genes: FBA1
   KEGG R02568; MetaNetX MNXR99460

31. fructose-bisphosphate aldolase (r_0450), EC 4.1.2.13
   D-fructose 1,6-bisphosphate ⇌ dihydroxyacetone phosphate + glyceraldehyde 3-phosphate  (cytoplasm)
   Genes: FBA1
   MetaNetX MNXR124532

32. sedoheptulose 1,7-bisphosphate D-glyceraldehyde-3-phosphate-lyase (r_0990), EC 4.1.2.13
   sedoheptulose 1,7-bisphosphate ⇌ D-erythrose 4-phosphate + dihydroxyacetone phosphate  (cytoplasm)
   Genes: FBA1
   KEGG R01829; MetaNetX MNXR99461

33. triose-phosphate isomerase (r_1054), EC 5.3.1.1
   dihydroxyacetone phosphate ⇌ glyceraldehyde 3-phosphate  (cytoplasm)
   Genes: TPI1
   MetaNetX MNXR104918

34. glyceraldehyde-3-phosphate dehydrogenase (r_0486), EC 1.2.1.12
   glyceraldehyde 3-phosphate + NAD + phosphate ⇌ 1,3-bisphospho-D-glycerate + H+ + NADH  (cytoplasm)
   Genes: TDH3 or TDH1 or TDH2
   MetaNetX MNXR100040

35. diphosphoglyceromutase (r_0356), EC 5.4.2.11
   1,3-bisphospho-D-glycerate ⇌ 2,3-bisphospho-D-glyceric acid + H+  (cytoplasm)
   Genes: GPM1
   KEGG R01662; MetaNetX MNXR107112

36. phosphoglycerate kinase (r_0892), EC 2.7.2.3
   1,3-bisphospho-D-glycerate + ADP ⇌ 3-phosphonato-D-glycerate(3-) + ATP  (cytoplasm)
   Genes: PGK1
   KEGG R01512; MetaNetX MNXR102538

37. phosphoglycerate mutase (r_0893), EC 5.4.2.11
   3-phosphonato-D-glycerate(3-) ⇌ 2-phospho-D-glyceric acid  (cytoplasm)
   Genes: YOR283W or GPM1
   KEGG R01518; MetaNetX MNXR102547

38. enolase (r_0366), EC 4.2.1.11
   2-phospho-D-glyceric acid ⇌ H2O + phosphoenolpyruvate  (cytoplasm)
   Genes: ERR2 or ENO1 or ENO2 or ERR3 or ERR1
   KEGG R00658; MetaNetX MNXR97932

39. pyruvate kinase (r_0962), EC 2.7.1.40
   ADP + H+ + phosphoenolpyruvate → ATP + pyruvate  (cytoplasm)
   Genes: CDC19 or PYK2
   KEGG R00200; MetaNetX MNXR103371

40. pyruvate decarboxylase (r_0959), EC 4.1.1.-, 4.1.1.1, 4.1.1.43, 4.1.1.74
   H+ + pyruvate → acetaldehyde + CO2  (cytoplasm)
   Genes: PDC6 or PDC1 or PDC5
   KEGG R00224; MetaNetX MNXR103379

41. acetaldehyde condensation (r_0095), EC 4.1.1.-, 4.1.1.1, 4.1.1.43, 4.1.1.74
   2 acetaldehyde → (R)-acetoin  (cytoplasm)
   Genes: PDC6 or PDC1 or PDC5
   MetaNetX MNXR95211

42. pyruvate decarboxylase (acetoin-forming) (r_0960), EC 4.1.1.-, 4.1.1.1, 4.1.1.43, 4.1.1.74
   acetaldehyde + H+ + pyruvate → (R)-acetoin + CO2  (cytoplasm)
   Genes: PDC6 or PDC1 or PDC5
   MetaNetX MNXR103380

43. alcohol dehydrogenase, (acetaldehyde to ethanol) (r_2115), EC 1.1.1.1
   acetaldehyde + H+ + NADH → ethanol + NAD  (cytoplasm)
   Genes: ADH5 or ADH1
   KEGG R00754; MetaNetX MNXR95725

44. alcohol dehydrogenase (ethanol to acetaldehyde) (r_0163), EC 1.1.1.1
   ethanol + NAD → acetaldehyde + H+ + NADH  (cytoplasm)
   Genes: ADH2
   KEGG R00754; MetaNetX MNXR95725

45. acetaldehyde dehydrogenase (r_2116), EC 1.2.1.3
   acetaldehyde + H2O + NAD → acetate + H+ + NADH  (cytoplasm)
   Genes: HFD1 or ALD2 or ALD5 or ALD4
   KEGG R00711; MetaNetX MNXR95750

46. formaldehyde dehydrogenase (r_0443), EC 1.1.1.-, 1.1.1.1, 1.1.1.284
   formaldehyde + glutathione + NAD → H+ + NADH + S-formylglutathione  (cytoplasm)
   Genes: SFA1
   MetaNetX MNXR99236

47. glycine cleavage system (r_0501), EC 1.4.4.2, 1.8.1.4, 2.1.2.10
   L-glycine + NAD + THF → 5,10-methylenetetrahydrofolate + ammonium + CO2 + NADH  (mitochondrion)
   Genes: GCV3 and GCV1 and LPD1 and GCV2

48. hexokinase (D-fructose:ATP) (r_0533), EC 2.7.1.1
   ATP + D-fructose → ADP + D-fructose 6-phosphate + H+  (cytoplasm)
   Genes: HXK1 or HXK2
   KEGG R00760; MetaNetX MNXR106668

49. glucose-6-phosphate isomerase (r_0467), EC 5.3.1.9
   D-glucose 6-phosphate ⇌ D-fructose 6-phosphate  (cytoplasm)
   Genes: PGI1
   KEGG R00771; MetaNetX MNXR106678

50. phosphofructokinase (r_0886), EC 2.7.1.11
   ATP + D-fructose 6-phosphate → ADP + D-fructose 1,6-bisphosphate + H+  (cytoplasm)
   Genes: PFK2 or (PFK1 and PFK2)
   KEGG R00756; MetaNetX MNXR106666

51. fructose-bisphosphatase (r_0449), EC 3.1.3.11
   D-fructose 1,6-bisphosphate + H2O → D-fructose 6-phosphate + phosphate  (cytoplasm)
   Genes: FBP1
   KEGG R00762; MetaNetX MNXR106670

52. hexokinase (D-glucose:ATP) (r_0534), EC 2.7.1.1, 2.7.1.2
   ATP + D-glucose → ADP + D-glucose 6-phosphate + H+  (cytoplasm)
   Genes: GLK1 or HXK1 or HXK2
   KEGG R00299; MetaNetX MNXR100612

53. phosphoglucomutase (r_0888), EC 5.4.2.2
   D-glucose 6-phosphate ⇌ D-glucose 1-phosphate  (cytoplasm)
   Genes: PGM2 or PGM1
   KEGG R08639; MetaNetX MNXR102548

54. hexokinase (D-mannose:ATP) (r_0535), EC 2.7.1.1
   ATP + D-mannose → ADP + D-mannose 6-phosphate + H+  (cytoplasm)
   Genes: HXK1 or HXK2
   KEGG R01326; MetaNetX MNXR95795

55. indole-3-pyruvate decarboxylase (r_0567), EC 4.1.1.-, 4.1.1.1, 4.1.1.43, 4.1.1.74
   H+ + indole-3-pyruvate → CO2 + indol-3-ylacetaldehyde  (cytoplasm)
   Genes: PDC6 or PDC1 or PDC5
   KEGG R01974; MetaNetX MNXR100837

56. aldehyde dehydrogenase (tryptophol, NAD) (r_0186), EC 1.1.1.-, 1.1.1.1, 1.1.1.284
   H+ + indol-3-ylacetaldehyde + NADH → NAD + tryptophol  (cytoplasm)
   Genes: ADH5 or SFA1 or ADH1
   KEGG R02679; MetaNetX MNXR95724

57. phosphoenolpyruvate carboxykinase (r_0884), EC 4.1.1.49
   ATP + oxaloacetate → ADP + CO2 + phosphoenolpyruvate  (cytoplasm)
   Genes: PCK1
   KEGG R00341; MetaNetX MNXR103099

58. phosphopentomutase (r_0907), EC 5.4.2.2, 5.4.2.7
   alpha-D-ribose 1-phosphate(2-) ⇌ ribose-5-phosphate  (cytoplasm)
   Genes: PGM1 or PGM2 or PRM15
   MetaNetX MNXR103115

59. pyruvate dehydrogenase (r_0961), EC 1.2.4.1, 1.8.1.4, 2.3.1.12
   CoA + NAD + pyruvate → acetyl-CoA + CO2 + NADH  (mitochondrion)
   Genes: PDB1 and PDA1 and LPD1 and PDX1 and LAT1
   KEGG R00209; MetaNetX MNXR102425

60. tetrahydrofolate aminomethyltransferase (r_1030), EC 1.4.4.2, 1.8.1.4, 2.1.2.10
   5,10-methenyl-THF + H2O → 5-formyltetrahydrofolic acid + H+  (mitochondrion)
   Genes: GCV3 and GCV1 and LPD1 and GCV2
   MetaNetX MNXR99614

61. UDPglucose 4-epimerase (r_1070), EC 5.1.3.2, 5.1.3.3
   UDP-D-glucose ⇌ UDP-D-galactose  (cytoplasm)
   Genes: GAL10
   MetaNetX MNXR105057

62. glycine-cleavage complex (lipoamide) (r_0504), EC 1.4.4.2, 1.8.1.4, 2.1.2.10
   H+ + L-glycine + lipoamide → CO2 + S(8)-aminomethyldihydrolipoamide  (mitochondrion)
   Genes: GCV3 and GCV1 and LPD1 and GCV2
   MetaNetX MNXR100065

63. glycine-cleavage system (lipoamide) (r_0509), EC 1.4.4.2, 1.8.1.4, 2.1.2.10
   S(8)-aminomethyldihydrolipoamide + THF → 5,10-methylenetetrahydrofolate + ammonium + dihydrolipoamide  (mitochondrion)
   Genes: GCV3 and GCV1 and LPD1 and GCV2

64. glycine-cleavage complex (lipoamide) (r_0505), EC 1.2.4.2, 1.4.4.2, 1.8.1.4, 2.1.2.10, 2.3.1.61
   dihydrolipoamide + NAD → H+ + lipoamide + NADH  (mitochondrion)
   Genes: (GCV3 and GCV1 and LPD1 and GCV2) or (KGD2 and LPD1 and KGD1)
   KEGG R01698; MetaNetX MNXR100066

65. oxoglutarate dehydrogenase (lipoamide) (r_0832), EC 1.2.4.2, 1.8.1.4, 2.3.1.61
   2-oxoglutarate + H+ + lipoamide → CO2 + S(8)-succinyldihydrolipoamide  (mitochondrion)
   Genes: KGD2 and LPD1 and KGD1
   MetaNetX MNXR95657

66. oxoglutarate dehydrogenase (dihydrolipoamide S-succinyltransferase) (r_0831), EC 1.2.4.2, 1.8.1.4, 2.3.1.61
   CoA + S(8)-succinyldihydrolipoamide → dihydrolipoamide + succinyl-CoA  (mitochondrion)
   Genes: KGD2 and LPD1 and KGD1
   MetaNetX MNXR95656

67. glycine-cleavage complex (lipoylprotein) (r_0506), EC 1.4.4.2, 1.8.1.4, 2.1.2.10
   H+ + L-glycine + lipoylprotein → CO2 + S(8)-aminomethyldihydrolipoylprotein  (mitochondrion)
   Genes: GCV3 and GCV1 and LPD1 and GCV2
   KEGG R03425; MetaNetX MNXR100067

68. glycine-cleavage complex (lipoylprotein) (r_0507), EC 1.4.4.2, 1.8.1.4, 2.1.2.10
   S(8)-aminomethyldihydrolipoylprotein + THF → 5,10-methylenetetrahydrofolate + ammonium + dihydrolipoylprotein  (mitochondrion)
   Genes: GCV3 and GCV1 and LPD1 and GCV2

69. glycine-cleavage complex (lipoylprotein) (r_0508), EC 1.4.4.2, 1.8.1.4, 2.1.2.10
   dihydrolipoylprotein + NAD → H+ + lipoylprotein + NADH  (mitochondrion)
   Genes: GCV3 and GCV1 and LPD1 and GCV2
   KEGG R03815; MetaNetX MNXR100069

70. phosphofructokinase (s7p) (r_0887), EC 2.7.1.11
   ATP + sedoheptulose 7-phosphate → ADP + H+ + sedoheptulose 1,7-bisphosphate  (cytoplasm)
   Genes: PFK2 or (PFK1 and PFK2)
   KEGG R01843; MetaNetX MNXR102510

71. sedoheptulose bisphosphatase (r_2126), EC 3.1.3.37
   sedoheptulose 1,7-bisphosphate → phosphate + sedoheptulose 7-phosphate  (cytoplasm)
   Genes: SHB17
   KEGG R01845; MetaNetX MNXR104279

Genes: PDC6, PDC1, PDC5, THI3, ACS1, ACS2, ADH2, ADH3, ADH5, SFA1, ADH1, ADH7, YPR1, ADH6, HFD1, ALD3, ALD2, ALD6, ALD4, ALD5, FBA1, GPM1, ERR2, ENO1, ENO2, ERR3, ERR1, FBP1, PGI1, TDH3, TDH1, TDH2, GCV3, GCV1, LPD1, GCV2, KGD2, KGD1, HXK1, HXK2, GLK1, PCK1, PFK2, PFK1, PGM2, PGM1, PGK1, YOR283W, PRM15, PDB1, PDA1, PDX1, LAT1, CDC19, PYK2, TPI1, GAL10, SHB17